Glycolysis / Gluconeogenesis - Bradyrhizobium japonicum USDA 6
KEGG pathway bju00010
Organism: Bradyrhizobium japonicum USDA 6 (Prokaryotes > Bacteria > Alphaproteobacteria > Bradyrhizobium)
Projected from a reference pathway through KEGG orthologs, so not all of it need apply to this organism.
Only part of this genome's gene assignments is listed here.
Class: Metabolism > Carbohydrate metabolism

[Glycolysis (Embden-Meyerhof pathway), glucose => pyruvate (module M00001, complete in this genome)]
1) alpha-D-Glucose => alpha-D-Glucose 6-phosphate. ATP + alpha-D-Glucose <=> ADP + alpha-D-Glucose 6-phosphate (R01786, EC 2.7.1.2). Catalysed by glucokinase: BJ6T_51340.
2) alpha-D-Glucose 6-phosphate <=> D-Fructose 6-phosphate (R13199, EC 5.3.1.9). Catalysed by transaldolase / glucose-6-phosphate isomerase: BJ6T_26620.
3) D-Fructose 6-phosphate => D-Fructose 1,6-bisphosphate. ATP + D-Fructose 6-phosphate <=> ADP + D-Fructose 1,6-bisphosphate (R00756, EC 2.7.1.11). Catalysed by ATP-dependent phosphofructokinase / diphosphate-dependent phosphofructokinase: BJ6T_69150.
4) D-Fructose 1,6-bisphosphate <=> Glycerone phosphate + D-Glyceraldehyde 3-phosphate (R01068, EC 4.1.2.13). Catalysed by fructose 1,6-bisphosphate aldolase/phosphatase: BJ6T_69140; fructose-bisphosphate aldolase, class I: BJ6T_83240; fructose-bisphosphate aldolase, class II: BJ6T_72240, BJ6T_83230.
5) Glycerone phosphate <=> D-Glyceraldehyde 3-phosphate. D-Glyceraldehyde 3-phosphate <=> Glycerone phosphate (R01015, EC 5.3.1.1). Catalysed by triosephosphate isomerase (TIM): BJ6T_49010.
6) D-Glyceraldehyde 3-phosphate <=> 3-Phospho-D-glyceroyl phosphate. D-Glyceraldehyde 3-phosphate + Orthophosphate + NAD+ <=> 3-Phospho-D-glyceroyl phosphate + NADH + H+ (R01061, EC 1.2.1.12). Catalysed by glyceraldehyde 3-phosphate dehydrogenase (phosphorylating): BJ6T_83200.
7) 3-Phospho-D-glyceroyl phosphate <=> 3-Phospho-D-glycerate. ATP + 3-Phospho-D-glycerate <=> ADP + 3-Phospho-D-glyceroyl phosphate (R01512, EC 2.7.2.3). Catalysed by phosphoglycerate kinase: BJ6T_83210.
8) 3-Phospho-D-glycerate <=> 2-Phospho-D-glycerate. 2-Phospho-D-glycerate <=> 3-Phospho-D-glycerate (R01518, EC 5.4.2.11). Catalysed by 2,3-bisphosphoglycerate-dependent phosphoglycerate mutase: BJ6T_06580.
9) 2-Phospho-D-glycerate <=> Phosphoenolpyruvate. 2-Phospho-D-glycerate <=> Phosphoenolpyruvate + H2O (R00658, EC 4.2.1.11). Catalysed by enolase 1/2/3: BJ6T_49200.
10) Phosphoenolpyruvate => Pyruvate. ATP + Pyruvate <=> ADP + Phosphoenolpyruvate (R00200, EC 2.7.1.40). Catalysed by pyruvate kinase: BJ6T_22800.

[Gluconeogenesis, oxaloacetate => fructose-6P (module M00003, complete in this genome)]
1) Oxaloacetate => Phosphoenolpyruvate. ATP + Oxaloacetate <=> ADP + Phosphoenolpyruvate + CO2 (R00341, EC 4.1.1.49). Catalysed by phosphoenolpyruvate carboxykinase (ATP): BJ6T_87230.
2) Phosphoenolpyruvate <=> 2-Phospho-D-glycerate. Reaction R00658 (BJ6T_49200), as in step 9 of module M00001.
3) 2-Phospho-D-glycerate <=> 3-Phospho-D-glycerate. Reaction R01518 (BJ6T_06580), as in step 8 of module M00001.
4) 3-Phospho-D-glycerate <=> 3-Phospho-D-glyceroyl phosphate. Reaction R01512 (BJ6T_83210), as in step 7 of module M00001.
5) 3-Phospho-D-glyceroyl phosphate <=> D-Glyceraldehyde 3-phosphate. Reaction R01061 (BJ6T_83200), as in step 6 of module M00001.
6) D-Glyceraldehyde 3-phosphate <=> Glycerone phosphate. Reaction R01015 (BJ6T_49010), as in step 5 of module M00001.
7) Glycerone phosphate + D-Glyceraldehyde 3-phosphate <=> D-Fructose 1,6-bisphosphate. Reaction R01068 (BJ6T_69140, BJ6T_83240, BJ6T_72240, BJ6T_83230), as in step 4 of module M00001.
8) D-Fructose 1,6-bisphosphate => D-Fructose 6-phosphate. D-Fructose 1,6-bisphosphate + H2O <=> D-Fructose 6-phosphate + Orthophosphate (R00762, EC 3.1.3.11). Catalysed by fructose 1,6-bisphosphate aldolase/phosphatase: BJ6T_69140; fructose-1,6-bisphosphatase I: BJ6T_72270; fructose-1,6-bisphosphatase II / sedoheptulose-1,7-bisphosphatase: BJ6T_54480.

[Pyruvate oxidation, pyruvate => acetyl-CoA (module M00307, complete in this genome)]
1) Pyruvate + Thiamin diphosphate => 2-(alpha-Hydroxyethyl)thiamine diphosphate. Pyruvate + Thiamin diphosphate <=> 2-(alpha-Hydroxyethyl)thiamine diphosphate + CO2 (R00014, EC 1.2.4.1). Catalysed by pyruvate dehydrogenase E1 component subunit alpha: BJ6T_49280; pyruvate dehydrogenase E1 component subunit beta: BJ6T_49290; pyruvate dehydrogenase E1 component: BJ6T_69470.
2) 2-(alpha-Hydroxyethyl)thiamine diphosphate + Enzyme N6-(lipoyl)lysine <=> [Dihydrolipoyllysine-residue acetyltransferase] S-acetyldihydrolipoyllysine + Thiamin diphosphate (R03270, EC 1.2.4.1). Catalysed by pyruvate dehydrogenase E1 component subunit alpha: BJ6T_49280; pyruvate dehydrogenase E1 component subunit beta: BJ6T_49290; pyruvate dehydrogenase E1 component: BJ6T_69470.
3) [Dihydrolipoyllysine-residue acetyltransferase] S-acetyldihydrolipoyllysine <=> Acetyl-CoA + Enzyme N6-(dihydrolipoyl)lysine. Acetyl-CoA + Enzyme N6-(dihydrolipoyl)lysine <=> CoA + [Dihydrolipoyllysine-residue acetyltransferase] S-acetyldihydrolipoyllysine (R02569, EC 2.3.1.12). Catalysed by pyruvate dehydrogenase E2 component (dihydrolipoyllysine-residue acetyltransferase): BJ6T_49320.
  Alternative to steps 1-3: Pyruvate => Acetyl-CoA. Pyruvate + CoA + NAD+ <=> Acetyl-CoA + CO2 + NADH + H+ (R00209, EC 1.2.1.104). Catalysed by pyruvate dehydrogenase E1 component subunit alpha: BJ6T_49280; pyruvate dehydrogenase E1 component subunit beta: BJ6T_49290; pyruvate dehydrogenase E1 component: BJ6T_69470; dihydrolipoyl dehydrogenase: BJ6T_04180, BJ6T_49340; pyruvate dehydrogenase E2 component (dihydrolipoyllysine-residue acetyltransferase): BJ6T_49320. Alternatively: 2 Reduced ferredoxin + Acetyl-CoA + CO2 + 2 H+ <=> 2 Oxidized ferredoxin + Pyruvate + CoA (R01196, EC 1.2.7.11). Catalysed by 2-oxoglutarate/2-oxoacid ferredoxin oxidoreductase subunit alpha: BJ6T_26770; 2-oxoglutarate/2-oxoacid ferredoxin oxidoreductase subunit beta: BJ6T_26760.
4) Enzyme N6-(dihydrolipoyl)lysine <=> Enzyme N6-(lipoyl)lysine. Enzyme N6-(dihydrolipoyl)lysine + NAD+ <=> Enzyme N6-(lipoyl)lysine + NADH + H+ (R07618, EC 1.8.1.4). Catalysed by dihydrolipoyl dehydrogenase: BJ6T_04180, BJ6T_49340.

[Further reactions]
  beta-D-Glucose => beta-D-Glucose 6-phosphate. ATP + beta-D-Glucose <=> ADP + beta-D-Glucose 6-phosphate (R01600, EC 2.7.1.2). Catalysed by glucokinase: BJ6T_51340.
  alpha-D-Glucose 6-phosphate <=> beta-D-Glucose 6-phosphate (R02739, EC 5.3.1.9). Catalysed by transaldolase / glucose-6-phosphate isomerase: BJ6T_26620.
  alpha-D-Glucose 6-phosphate <=> beta-D-Fructose 6-phosphate (R02740, EC 5.3.1.9). Catalysed by transaldolase / glucose-6-phosphate isomerase: BJ6T_26620.
  D-Fructose 6-phosphate <=> D-Fructose 1,6-bisphosphate. Diphosphate + D-Fructose 6-phosphate <=> Orthophosphate + D-Fructose 1,6-bisphosphate (R00764, EC 2.7.1.90). Catalysed by ATP-dependent phosphofructokinase / diphosphate-dependent phosphofructokinase: BJ6T_69150.
  Pyruvate <=> Phosphoenolpyruvate. ATP + Pyruvate + Orthophosphate <=> AMP + Phosphoenolpyruvate + Diphosphate (R00206, EC 2.7.9.1). Catalysed by pyruvate, orthophosphate dikinase: BJ6T_72810.
  Acetyl-CoA => Acetate. ATP + Acetate + CoA <=> ADP + Acetyl-CoA + Orthophosphate (R00229, EC 6.2.1.13). Catalysed by acetate---CoA ligase (ADP-forming): BJ6T_12360.
  Acetate => Acetyl-CoA. ATP + Acetate + CoA <=> AMP + Diphosphate + Acetyl-CoA (R00235, EC 6.2.1.1). Catalysed by acetyl-CoA synthetase: BJ6T_05440, BJ6T_19450, BJ6T_58780.
  Acetaldehyde <=> Acetate. Acetaldehyde + NAD+ + H2O <=> Acetate + NADH + H+ (R00710, EC 1.2.1.3). Catalysed by aldehyde dehydrogenase (NAD+): BJ6T_16890, BJ6T_39500, BJ6T_60890, BJ6T_69460.
  Acetaldehyde <=> Acetate. Acetaldehyde + NADP+ + H2O <=> Acetate + NADPH + H+ (R00711, EC 1.2.1.-). Catalysed by aldehyde dehydrogenase: BJ6T_49260.
  Ethanol <=> Acetaldehyde. Ethanol + NAD+ <=> Acetaldehyde + NADH + H+ (R00754, EC 1.1.1.1). Catalysed by S-(hydroxymethyl)glutathione dehydrogenase / alcohol dehydrogenase: BJ6T_34860, BJ6T_85860; alcohol dehydrogenase, propanol-preferring: BJ6T_40780, BJ6T_57140, BJ6T_69890.
  D-Glucose 1-phosphate => alpha-D-Glucose. D-Glucose 1-phosphate + H2O <=> alpha-D-Glucose + Orthophosphate (R00947, EC 3.1.3.10). Catalysed by glucose-1-phosphatase: BJ6T_14570, BJ6T_48880.
  D-Glucose 1-phosphate <=> alpha-D-Glucose 6-phosphate (R00959, EC 5.4.2.2). Catalysed by phosphoglucomutase: BJ6T_74470; phosphomannomutase / phosphoglucomutase: BJ6T_11890.
  Ethanol <=> Acetaldehyde. Ethanol + 2 Ferricytochrome c <=> 2 Ferrocytochrome c + Acetaldehyde + 2 H+ (R05198, EC 1.1.2.8). Catalysed by alcohol dehydrogenase (cytochrome c): BJ6T_34810, BJ6T_34960.

[Modules complete in this genome]
  Glycolysis, core module involving three-carbon compounds (M00002)
  Gluconeogenesis, oxaloacetate => fructose-6P (M00003)
  Glycolysis (Embden-Meyerhof pathway), glucose => pyruvate (M00001)
  Pyruvate oxidation, pyruvate => acetyl-CoA (M00307)
